A KEGG organism pathway
Organism: Serratia sp. UGAL515B_01 (Prokaryotes > Bacteria > Enterobacteria > Serratia)
Genes are placed on KEGG's reference pathway by orthology. The organism may not use every step.
Only part of this genome's gene assignments is listed here.

Interactions and regulation (reference wiring, genes placed by orthology):
- Key: -> activation, -| inhibition, => induced expression, =| repressed expression, --- binding, -+- dissociation, ..> indirect effect, -/- lost interaction, ... state change.
- Maltose -> malE
- D-Ribose -> rbsB

Genes:
- malE (OK023_15750): maltose/maltodextrin transport system substrate-binding protein [K10108]
- rbsB (OK023_17275): ribose transport system substrate-binding protein [K10439]

The pathway described above: Bacterial chemotaxis - Serratia sp. UGAL515B_01
KEGG pathway seru02030
Class: Cellular Processes > Cell motility

Chemotaxis is the process by which cells sense chemical gradients in their environment and then move towards more favorable conditions. In chemotaxis, events at the receptors control autophosphorylation of the CheA histidine kinase, and the phosphohistidine is the substrate for the response regulator CheY, which catalyzes the transfer of the phosphoryl group to a conserved aspartate. The resulting CheY-P can interact with the switch mechanism in the motor. This interaction causes a change in behavior, such as in direction or speed of rotation of flagella.
